CP038001 (sDiegoMart/coralme): Cofactor and Prosthetic Group Biosynthesis, Queuosine biosynthesis
Organism: an organism or community that the file does not name
9 reactions and 3 genes.
The model file names no subsystems; reactions are grouped by the subsystem or pathway that their identifiers have in BiGG, VMH, KEGG or MetaCyc, so a group may be only a fragment of its pathway.

1. TRNA guanosine34 transglycosylase  trnaasp, EC 2.4.2.29
   7-aminomethyl-7-deazaguanine + TRNA(Asp) => Guanine + TRNA Asp preQ1 modified  (cytosol)
   Genes: G_PA14_14600

2. S adenosylmethioninetRNA ribosyltransferase isomerase  trnaasp, EC 2.4.99.17
   S-Adenosyl-L-methionine + TRNA Asp preQ1 modified => 2 H+ + Adenine + L-Methionine + Trnaasp epoxyqueuosine34  (cytosol)
   Genes: G_PA14_14590

3. Epoxyqueuosine reductase  trnaasp, EC 1.17.99.6
   H+ + NADH + Trnaasp epoxyqueuosine34 => H2O + NAD+ + TRNA asp queuosine34  (cytosol)
   Genes: G_PA14_65400

4. TRNA guanosine34 transglycosylase  trnatyr, EC 2.4.2.29
   TRNA(Tyr) + 7-aminomethyl-7-deazaguanine => Guanine + TRNA Tyr preQ1 modified  (cytosol)
   Genes: G_PA14_14600

5. S adenosylmethioninetRNA ribosyltransferase isomerase  trnatyr, EC 2.4.99.17
   S-Adenosyl-L-methionine + TRNA Tyr preQ1 modified => 2 H+ + Adenine + L-Methionine + Trnatyr epoxyqueuosine34  (cytosol)
   Genes: G_PA14_14590

6. Epoxyqueuosine reductase  trnatyr, EC 1.17.99.6
   H+ + NADH + Trnatyr epoxyqueuosine34 => H2O + NAD+ + TRNA tyr queuosine34  (cytosol)
   Genes: G_PA14_65400

7. TRNA guanosine34 transglycosylase  trnahis, EC 2.4.2.29
   TRNA(His) + 7-aminomethyl-7-deazaguanine => Guanine + L Histidyl tRNA His preQ1 modified  (cytosol)
   Genes: G_PA14_14600

8. S adenosylmethioninetRNA ribosyltransferase isomerase  trnahis, EC 2.4.99.17
   S-Adenosyl-L-methionine + L Histidyl tRNA His preQ1 modified => 2 H+ + Adenine + L-Methionine + L Histidyl tRNA His epoxyqueuosine34  (cytosol)
   Genes: G_PA14_14590

9. Epoxyqueuosine reductase  trnahis, EC 1.17.99.6
   H+ + NADH + L Histidyl tRNA His epoxyqueuosine34 => H2O + NAD+ + L Histidyl tRNA His queuosine34  (cytosol)
   Genes: G_PA14_65400

Genes: G_PA14_14600, G_PA14_14590, G_PA14_65400